AGORA2 Escherichia coli KTE142: Pyrimidine synthesis
Organism: Escherichia coli KTE142
23 reactions and 21 genes.

reaction | equation | compartment | EC | gene rule | PMID
CBPS: Carbamoyl-Phosphate Synthase (Glutamine-Hydrolysing) | 2 ATP + L-glutamine + H2O + Bicarbonate -> 2 ADP + Carbamoyl phosphate + L-glutamate + 2 H+ + phosphate | cytosol | 6.3.5.5 | 1182722.3.3939_4.peg or 1182722.3.3940_1.peg | -
ASPCT: aspartate carbamoyltransferase | L-aspartate + Carbamoyl phosphate -> N-Carbamoyl-L-aspartate + H+ + phosphate | cytosol | 2.1.3.2 | 1182722.3.3746_5.peg | -
DHORTS: Dihydroorotase | (S)-dihydroorotate + H2O <-> N-Carbamoyl-L-aspartate + H+ | cytosol | 3.5.2.3 | 1182722.3.634_6.peg | -
CTPS2: CTP Synthase (Glutamine) | ATP + L-glutamine + H2O + UTP -> ADP + CTP + L-glutamate + 2 H+ + phosphate | cytosol | 6.3.4.2 | 1182722.3.2138_19.peg | -
DHORD2: dihydoorotic acid dehydrogenase (quinone8) | (S)-dihydroorotate + Ubiquinone-8 -> Orotate + Ubiquinol-8 | cytosol | 1.3.5.2 | 1182722.3.510_12.peg | -
OROTPT: Orotidine-5-phosphate pyrophosphate phosphoribosyltransferase | Orotate + 5-Phospho-alpha-D-ribose 1-diphosphate -> Orotidine 5-phosphate + Diphosphate | cytosol | 2.4.2.10 | 1182722.3.3056_13.peg | -
OMPDC: Orotidine-5-Phosphate Decarboxylase | H+ + Orotidine 5-phosphate -> CO2 + UMP | cytosol | 4.1.1.23 | 1182722.3.864_14.peg | -
DHORD5: dihydroorotic acid (menaquinone-8) | (S)-dihydroorotate + Menaquinone 8 -> Menaquinol 8 + Orotate | cytosol | 1.3.5.2 | 1182722.3.510_12.peg | -
URIK1: Uridine Kinase (ATP:Uridine) | ATP + Uridine -> ADP + H+ + UMP | cytosol | 2.7.1.213, 2.7.1.48 | A1YU_RS14660 or WP_001295424.1 or (WP_000808376.1 or A1YU_RS11130) | -
URIK10: cytidine kinase (dCTP:Cytidine) | Cytidine + dCTP -> CMP + dCDP + H+ | cytosol | 2.7.1.48 | A1YU_RS14660 or (A1YU_RS11130 or WP_000808376.1) | -
URIK11: cytidine kinase (dUTP:Cytidine) | Cytidine + dUTP -> CMP + dUDP + H+ | cytosol | 2.7.1.48 | A1YU_RS14660 or (WP_000808376.1 or A1YU_RS11130) | -
URIK12: cytidine kinase (dATP:Cytidine) | Cytidine + dATP -> CMP + dADP + H+ | cytosol | 2.7.1.48 | A1YU_RS14660 or (A1YU_RS11130 or WP_000808376.1) | -
URIK13: cytidine kinase (dGTP:Cytidine) | Cytidine + dGTP -> CMP + dGDP + H+ | cytosol | 2.7.1.48 | A1YU_RS14660 or (A1YU_RS11130 or WP_000808376.1) | -
URIK14: cytidine kinase (dTTP:Cytidine) | Cytidine + dTTP -> CMP + dTDP + H+ | cytosol | 2.7.1.48 | A1YU_RS14660 or (WP_000808376.1 or A1YU_RS11130) | -
URIK2: uridine kinase (GTP:Uridine) | GTP + Uridine -> GDP + H+ + UMP | cytosol | 2.7.1.48 | A1YU_RS14660 or WP_001295424.1 or (WP_000808376.1 or A1YU_RS11130) | -
URIK3: uridine kinase (ITP:Uridine) | ITP(3-) + Uridine -> H+ + IDP(3-) + UMP | cytosol | 2.7.1.48 | A1YU_RS14660 or WP_001295424.1 or (WP_000808376.1 or A1YU_RS11130) | -
URIK4: uridine kinase (UTP:Uridine) | Uridine + UTP -> H+ + UDP + UMP | cytosol | 2.7.1.48 | A1YU_RS14660 or (A1YU_RS11130 or WP_000808376.1) | -
URIK5: uridine kinase (dCTP:Uridine) | dCTP + Uridine -> dCDP + H+ + UMP | cytosol | 2.7.1.48 | A1YU_RS14660 or (WP_000808376.1 or A1YU_RS11130) | -
URIK6: uridine kinase (dUTP:Uridine) | dUTP + Uridine -> dUDP + H+ + UMP | cytosol | 2.7.1.48 | A1YU_RS14660 or (A1YU_RS11130 or WP_000808376.1) | -
URIK7: uridine kinase (dATP:Uridine) | dATP + Uridine -> dADP + H+ + UMP | cytosol | 2.7.1.48 | A1YU_RS14660 or (A1YU_RS11130 or WP_000808376.1) | -
URIK8: uridine kinase (dGTP:Uridine) | dGTP + Uridine -> dGDP + H+ + UMP | cytosol | 2.7.1.48 | A1YU_RS14660 or (WP_000808376.1 or A1YU_RS11130) | -
URIK9: uridine kinase (dTTP:Uridine) | dTTP + Uridine -> dTDP + H+ + UMP | cytosol | 2.7.1.48 | A1YU_RS14660 or (A1YU_RS11130 or WP_000808376.1) | -
YUMPS: yUMP synthetase | alpha-D-Ribose 5-phosphate + uracil <-> H2O + Pseudouridine 5-phosphate | cytosol | 4.2.1.70 | (A1YU_RS13490 and A1YU_RS09275) or (A1YU_RS18885 and A1YU_RS19415 and A1YU_RS12040 and A1YU_RS02685 and (A1YU_RS19745 or WP_000846343.1) and A1YU_RS14080) | -